GCF_022132425.1 (pascalaldo/bigg_models_data): Reactions with no subsystem
Organism: an organism or community that the file does not name
186 reactions and 8 genes.

1. AMP deaminase
   AMP + H2O → IMP + Ammonia  (cytosol)
   Genes: CLOINNGCF_022132425_02155

2. Anthranilate synthase (NH3)
   Chorismate + Ammonia → Anthranilate + H2O + Pyruvate  (cytosol)
   Genes: CLOINNGCF_022132425_12885

3. Pyruvate acetaldehydetransferase (decarboxylating)
   2 H+ + Pyruvate + Thiamine diphosphate → 2-(alpha-Hydroxyethyl)thiamine diphosphate + CO2  (cytosol)
   Genes: CLOINNGCF_022132425_04425

4. 2-aceto-2-hydroxybutanoate synthase
   2-(alpha-Hydroxyethyl)thiamine diphosphate + 2-Oxobutanoate → (S)-2-Aceto-2-hydroxybutanoate + H+ + Thiamine diphosphate  (cytosol)
   Genes: CLOINNGCF_022132425_04425

5. Biomass reaction
   0.000223 10-Formyltetrahydrofolate + 0.513689 L-Alanine + 0.000223 S-Adenosyl-L-methionine + 0.295792 L-Arginine + 0.241055 L-Asparagine + 0.241055 L-Aspartate + 54.1248 ATP + 0.005205 Calcium + 0.005205 Chloride + 0.000576 CoA + 0.0001 Co2+ + 0.133508 CTP + 0.000709 Copper + 0.09158 L-Cysteine + 0.026166 DATP + 0.027017 DCTP + 0.027017 DGTP + 0.026166 DTTP + 0.000223 FAD + 0.006715 Fe2+ + 0.007808 Iron (Fe3+) + 0.26316 L-Glutamine + 0.26316 L-Glutamate + 0.612638 Glycine + 0.215096 GTP + 48.6015 H2O + 0.094738 L-Histidine + 0.290529 L-Isoleucine + 0.195193 Potassium + 0.450531 L-Leucine + 0.343161 L-Lysine + 0.153686 L-Methionine + 0.008675 Magnesium + 0.000223 5,10-Methylenetetrahydrofolate + 0.000691 Manganese + 0.0001 Menaquinol 8 + 0.001831 NAD+ + 0.000447 NADP+ + 0.185265 L-Phenylalanine + 0.221055 L-Proline + 0.000223 Pyridoxal 5'-phosphate + 0.000223 Riboflavin C17H20N4O6 + 0.215792 L-Serine + 0.004338 Sulfate + 0.000223 5,6,7,8-Tetrahydrofolate + 0.000223 Thiamine diphosphate + 0.253687 L-Threonine + 0.056843 L-Tryptophan + 0.137896 L-Tyrosine + 0.1 Undecaprenyl-diphospho-N-acetylmuramoyl-(N-acetylglucosamine)-L-ala-D-glu-meso-2,6-diaminopimeloyl-D-ala-D-ala + 0.144104 UTP + 0.423162 L-Valine + 0.000341 Zinc → 53.95 ADP + 53.95 H+ + 53.9457 Phosphate + 0.773903 Diphosphate  (cytosol)

6. Acetolactate synthase
   2-(alpha-Hydroxyethyl)thiamine diphosphate + Pyruvate → (S)-2-Acetolactate + H+ + Thiamine diphosphate  (cytosol)
   Genes: CLOINNGCF_022132425_04425

7. CTP synthase (NH3)
   ATP + Ammonia + UTP → ADP + CTP + H+ + Phosphate  (cytosol)
   Genes: CLOINNGCF_022132425_01195

8. 1 4 dihydroxy 2 naphthoate octaprenyltransferase
   1,4-Dihydroxy-2-naphthoate + NAD+ + All-trans-Octaprenyl diphosphate → 2-Demethylmenaquinone 8 + CO2 + NADH + Diphosphate  (cytosol)

9. Aldose 1 epimerase
   D-Galactose ⇌ Alpha D galactose  (cytosol)

10. Galactokinase
   Alpha D galactose + ATP → ADP + Alpha-D-Galactose 1-phosphate + H+  (cytosol)
   Genes: CLOINNGCF_022132425_11950

11. Glutamine synthetase
   ATP + L-Glutamate + Ammonia → ADP + L-Glutamine + Phosphate  (cytosol)
   Genes: CLOINNGCF_022132425_00260

12. Carboxylic acid dissociation
   H+ + Bicarbonate ⇌ Carbonic acid  (cytosol)
   Genes: none (spontaneous)

13. Hydroxymethylbilane synthase
   H2O + 4 Porphobilinogen → 4 H+ + Hydroxymethylbilane + 4 Ammonia  (cytosol)

14. NADH oxidase, EC 1.6.3.1, 1.6.3.3
   H+ + NADH + O2 → Hydrogen peroxide + NAD+  (cytosol)
   Genes: CLOINNGCF_022132425_11300 and CLOINNGCF_022132425_11305

15. EX_2ameph_e
   2-Aminoethylphosphonate ⇌  (extracellular space)

16. 2  Hydroxymethyl phenol exchange
   2 Hydroxymethyl phenol ⇌  (extracellular space)

17. 2 Phosphoglycolate exchange
   2-Phosphoglycolate ⇌  (extracellular space)

18. 4-Aminobutanoate exchange
   4-Aminobutanoate ⇌  (extracellular space)

19. 4-Amino-5-hydroxymethyl-2-methylpyrimidin e exchange
   4-Amino-5-hydroxymethyl-2-methylpyrimidine ⇌  (extracellular space)

20. 4-Hydroxy-benzyl alcohol exchange
   4-Hydroxy-benzyl alcohol ⇌  (extracellular space)

21. 5-Dehydro-D-gluconate exchange
   5-Dehydro-D-gluconate ⇌  (extracellular space)

22. L-alanine-L-glutamate exchange
   L-alanine-L-glutamate ⇌  (extracellular space)

23. R  3 Hydroxy 4Z decenic acid exchange
   3 Hydroxy 4Z decenic acid ⇌  (extracellular space)

24. R  3 hydroxydecanoic acid exchange
   3 hydroxydecanoic acid ⇌  (extracellular space)

25. L Arabinitol exchange
   L Arabinitol ⇌  (extracellular space)

26. Acetaldehyde exchange
   Acetaldehyde ⇌  (extracellular space)

27. N-Acetyl-D-glucosamine exchange
   N-Acetyl-D-glucosamine ⇌  (extracellular space)

28. N-Acetyl-D-mannosamine exchange
   N-Acetyl-D-mannosamine ⇌  (extracellular space)

29. EX actn R LPAREN e RPAREN
   R Acetoin ⇌  (extracellular space)

30. Adenine exchange
   Adenine ⇌  (extracellular space)

31. Ala L asp L exchange
   Ala L asp L ⇌  (extracellular space)

32. Ala L glu L exchange
   Ala L glu L ⇌  (extracellular space)

33. EX_ala_L_thr__L_e
   Ala-L-Thr-L ⇌  (extracellular space)

34. D-Alanine exchange
   D-Alanine ⇌  (extracellular space)

35. L-Alanine exchange
   L-Alanine ⇌  (extracellular space)

36. Ala-gln exchange
   Ala-Gln ⇌  (extracellular space)

37. Ala-His exchange
   Ala-His ⇌  (extracellular space)

38. Ala-leu exchange
   Ala-Leu ⇌  (extracellular space)

39. D-Alanyl-D-alanine exchange
   D-Alanyl-D-alanine ⇌  (extracellular space)

40. L-alanylglycine exchange
   L-alanylglycine ⇌  (extracellular space)

41. N-Acetyl-D-glucosamine(anhydrous)N-Acetylmuramic acid exchange
   N-Acetyl-D-glucosamine(anhydrous)N-Acetylmuramic acid ⇌  (extracellular space)

42. L-Arabinose exchange
   L-Arabinose ⇌  (extracellular space)

43. Arbutin exchange
   Arbutin ⇌  (extracellular space)

44. L-Arginine exchange
   L-Arginine ⇌  (extracellular space)

45. L-Ascorbate exchange
   L-Ascorbate ⇌  (extracellular space)

46. L-Asparagine exchange
   L-Asparagine ⇌  (extracellular space)

47. D-Aspartate exchange
   D-Aspartate ⇌  (extracellular space)

48. L-Aspartate exchange
   L-Aspartate ⇌  (extracellular space)

49. Beta alanyl L alanine exchange
   Beta alanylL alanine ⇌  (extracellular space)

50. Beta alanyl beta alanine exchange
   Beta alanyl beta alanine ⇌  (extracellular space)

51. Beta alanyl L glycine exchange
   Beta alanylL glycine ⇌  (extracellular space)

52. Beta alanyl L leucine exchange
   Beta alanylL leucine ⇌  (extracellular space)

53. Beta Alaninamide exchange
   Beta Alaninamide ⇌  (extracellular space)

54. Biotin exchange
   Biotin ⇌  (extracellular space)

55. Benzoate exchange
   Benzoate ⇌  (extracellular space)

56. Calcium exchange, EC 3.6.3.8
   Calcium ⇌  (extracellular space)

57. Exchange reaction for carnosine
   L-Carnosine ⇌  (extracellular space)

58. Cellobiose exchange
   Cellobiose ⇌  (extracellular space)

59. Cys-Gly exchange
   Cys Gly ⇌  (extracellular space)

60. Choline exchange
   Choline ⇌  (extracellular space)

61. EX chols LPAREN e RPAREN
   Choline sulfate ⇌  (extracellular space)

62. Citrate exchange
   Citrate ⇌  (extracellular space)

63. Chloride exchange
   Chloride ⇌  (extracellular space)

64. CO2 exchange
   CO2 ⇌  (extracellular space)

65. Co2+ exchange
   Co2+ ⇌  (extracellular space)

66. Cu2+ exchange
   Copper ⇌  (extracellular space)

67. L-Cysteine exchange
   L-Cysteine ⇌  (extracellular space)

68. EX_d23hb_e
   2,3-dihydroxybenzoate ⇌  (extracellular space)

69. EX_dachi_e
   Diacetylchitobiose ⇌  (extracellular space)

70. Deoxycytidine exchange
   Deoxycytidine ⇌  (extracellular space)

71. Deoxy D Ribose exchange
   Deoxyribose ⇌  (extracellular space)

72. Exchange of Flavin adenine dinucleotide oxidized
   FAD ⇌  (extracellular space)

73. Fe2+ exchange
   Fe2+ ⇌  (extracellular space)

74. Fe3+ exchange
   Iron (Fe3+) ⇌  (extracellular space)

75. Ferrypyoverdine  P putida KT2440 specific  exchange
   Ferrypyoverdine P putida KT2440 specific ⇌  (extracellular space)

76. FMN exchange
   FMN C17H19N4O9P ⇌  (extracellular space)

77. EX fol LPAREN e RPAREN
   Folate ⇌  (extracellular space)

78. D-Fructose exchange
   D-Fructose ⇌  (extracellular space)

79. EX_fuc_e
   L-fuculose ⇌  (extracellular space)

80. Beta D-Galactose exchange
   Beta D-Galactose ⇌  (extracellular space)

81. D-Galactose exchange
   D-Galactose ⇌  (extracellular space)

82. D Galactosamine exchange
   D Galactosamine C6H13NO5 ⇌  (extracellular space)

83. Galactitol exchange
   Galactitol ⇌  (extracellular space)

84. D-Glucosamine exchange
   D-Glucosamine ⇌  (extracellular space)

85. D-Glucose exchange
   D-Glucose ⇌  (extracellular space)

86. EX_glc__aD_e
   Alpha D-glucose ⇌  (extracellular space)

87. L-Glutamine exchange
   L-Glutamine ⇌  (extracellular space)

88. L-Glutamate exchange
   L-Glutamate ⇌  (extracellular space)

89. Gly asn L exchange
   Gly asn L ⇌  (extracellular space)

90. Gly asp L exchange
   Gly asp L ⇌  (extracellular space)

91. Gly-cys exchange
   Gly-Cys ⇌  (extracellular space)

92. Glycine exchange
   Glycine ⇌  (extracellular space)

93. EX_gly_gln_e
   Gly-Gln ⇌  (extracellular space)

94. Gly glu L exchange
   Gly glu L ⇌  (extracellular space)

95. EX_gly_leu_e
   Gly-Leu ⇌  (extracellular space)

96. Gly-met exchange
   Gly-Met ⇌  (extracellular space)

97. Gly-Phe exchange
   Gly-Phe ⇌  (extracellular space)

98. Gly pro L exchange
   Gly pro L C7H12N2O3 ⇌  (extracellular space)

99. Gly-tyr exchange
   Gly-Tyr ⇌  (extracellular space)

100. Glycine betaine exchange
   Glycine betaine ⇌  (extracellular space)

101. EX_glyglygln_e
   Glycine-glycine-glutamine tripeptide ⇌  (extracellular space)

102. Reduced glutathione exchange
   Reduced glutathione ⇌  (extracellular space)

103. Guanine exchange
   Guanine ⇌  (extracellular space)

104. H2 exchange
   Hydrogen ⇌  (extracellular space)

105. H2O exchange
   H2O ⇌  (extracellular space)

106. Hydrogen sulfide exchange
   Hydrogen sulfide ⇌  (extracellular space)

107. H+ exchange
   H+ ⇌  (extracellular space)

108. EX_ham_e
   Hydroxylamine ⇌  (extracellular space)

109. L-Histidine exchange
   L-Histidine ⇌  (extracellular space)

110. Hydroquinone exchange
   Hydroquinone ⇌  (extracellular space)

111. Hypoxanthine exchange
   Hypoxanthine ⇌  (extracellular space)

112. L-Isoleucine exchange
   L-Isoleucine ⇌  (extracellular space)

113. Myo-Inositol exchange
   Myo-Inositol ⇌  (extracellular space)

114. EX_istfrnA_e
   Iron bound extracellular staphyloferrin A ⇌  (extracellular space)

115. EX_istfrnB_e
   Iron bound extracellular staphyloferrin B ⇌  (extracellular space)

116. K+ exchange
   Potassium ⇌  (extracellular space)

117. L-Lactate exchange
   L-Lactate ⇌  (extracellular space)

118. Lactose exchange
   Lactose ⇌  (extracellular space)

119. L-Leucine exchange
   L-Leucine ⇌  (extracellular space)

120. L-Lysine exchange
   L-Lysine ⇌  (extracellular space)

121. EX_lysglugly_e
   Lysine-glutamine-glycine tripeptide ⇌  (extracellular space)

122. Alpha Methyl D glucoside exchange
   Alpha Methyl D glucoside ⇌  (extracellular space)

123. L-Malate exchange
   L-Malate ⇌  (extracellular space)

124. Maltose exchange
   Maltose ⇌  (extracellular space)

125. EX malthp LPAREN e RPAREN
   Maltoheptaose ⇌  (extracellular space)

126. Maltohexaose exchange
   Maltohexaose ⇌  (extracellular space)

127. Maltotriose exchange
   Maltotriose ⇌  (extracellular space)

128. D-Mannose exchange
   D-Mannose ⇌  (extracellular space)

129. 2(alpha-D-Mannosyl)-D-glycerate exchange
   2(alpha-D-Mannosyl)-D-glycerate ⇌  (extracellular space)

130. Beta Methylglucoside exchange
   Beta Methylglucoside ⇌  (extracellular space)

131. Methanol exchange
   Methanol ⇌  (extracellular space)

132. Met L ala L exchange
   Met L ala L C8H16N2O3S ⇌  (extracellular space)

133. D-Methionine exchange
   D-Methionine ⇌  (extracellular space)

134. L-Methionine exchange
   L-Methionine ⇌  (extracellular space)

135. L Methionine S oxide exchange
   L Methionine S oxide ⇌  (extracellular space)

136. L-methionine-R-sulfoxide exchange
   L-methionine-R-sulfoxide ⇌  (extracellular space)

137. L-Methionine S-oxide exchange
   L-Methionine Sulfoxide ⇌  (extracellular space)

138. Mg exchange
   Magnesium ⇌  (extracellular space)

139. Mn2+ exchange
   Manganese ⇌  (extracellular space)

140. D-Mannitol exchange
   D-Mannitol ⇌  (extracellular space)

141. Methanesulfonate exchange
   Methanesulfonate ⇌  (extracellular space)

142. (2R,4S)-2-methyl-2,3,3,4-tetrahydroxytetrahydrofuran exchange
   (2R,4S)-2-methyl-2,3,3,4-tetrahydroxytetrahydrofuran ⇌  (extracellular space)

143. Ammonia exchange
   Ammonium ⇌  (extracellular space)

144. Nitrate exchange
   Nitrate ⇌  (extracellular space)

145. O2 exchange
   O2 ⇌  (extracellular space)

146. L-Phenylalanine exchange
   L-Phenylalanine ⇌  (extracellular space)

147. Protoheme exchange
   Protoheme ⇌  (extracellular space)

148. Phosphate exchange
   Phosphate ⇌  (extracellular space)

149. Propanoyl phosphate exchange
   Propanoyl phosphate ⇌  (extracellular space)

150. EX_ppat_e
   Phosphonate ⇌  (extracellular space)

151. L-Proline exchange
   L-Proline ⇌  (extracellular space)

152. L-Prolinylglycine exchange
   L-Prolinylglycine ⇌  (extracellular space)

153. EX_prohisglu_e
   Proline-histidine-glutamine tripeptide ⇌  (extracellular space)

154. Putrescine exchange
   Putrescine ⇌  (extracellular space)

155. Pyoverdine  P putida specific  exchange
   Pyoverdine P putida specific ⇌  (extracellular space)

156. Raffinose exchange
   Raffinose ⇌  (extracellular space)

157. D-Ribose exchange
   D-Ribose ⇌  (extracellular space)

158. Riboflavin exchange
   Riboflavin C17H20N4O6 ⇌  (extracellular space)

159. EX s LPAREN e RPAREN
   Sulfur ⇌  (extracellular space)

160. Salicin exchange
   Salicin ⇌  (extracellular space)

161. D-Sorbitol exchange
   D-Sorbitol ⇌  (extracellular space)

162. Selenate exchange
   Selenate ⇌  (extracellular space)

163. D-Serine exchange
   D-Serine ⇌  (extracellular space)

164. L-Serine exchange
   L-Serine ⇌  (extracellular space)

165. EX_serglugly_e
   Serine-glutamine-glycine tripeptide ⇌  (extracellular space)

166. Selenite exchange
   Selenite ⇌  (extracellular space)

167. Sulfate exchange
   Sulfate ⇌  (extracellular space)

168. Spermidine exchange
   Spermidine ⇌  (extracellular space)

169. EX_stfrnA_e
   Staphyloferrin A ⇌  (extracellular space)

170. EX_stfrnB_e
   Staphyloferrin B ⇌  (extracellular space)

171. Sucrose exchange
   Sucrose ⇌  (extracellular space)

172. Sulfoacetate exchange
   Sulfoacetate ⇌  (extracellular space)

173. EX_tgt_e
   Tagatose ⇌  (extracellular space)

174. Thiamin exchange
   Thiamin ⇌  (extracellular space)

175. L-Threonine exchange
   L-Threonine ⇌  (extracellular space)

176. Thymine exchange
   Thymine ⇌  (extracellular space)

177. EX_tmam_e
   Trimethylamine ⇌  (extracellular space)

178. Trehalose exchange
   Trehalose ⇌  (extracellular space)

179. L-Tryptophan exchange
   L-Tryptophan ⇌  (extracellular space)

180. L-Tyrosine exchange
   L-Tyrosine ⇌  (extracellular space)

181. Uracil exchange
   Uracil ⇌  (extracellular space)

182. Urea exchange
   Urea ⇌  (extracellular space)

183. L-Valine exchange
   L-Valine ⇌  (extracellular space)

184. Xanthine exchange
   Xanthine ⇌  (extracellular space)

185. D-Xylose exchange
   D-Xylose ⇌  (extracellular space)

186. Zinc exchange
   Zinc ⇌  (extracellular space)

Genes: CLOINNGCF_022132425_04425, CLOINNGCF_022132425_02155, CLOINNGCF_022132425_12885, CLOINNGCF_022132425_01195, CLOINNGCF_022132425_11950, CLOINNGCF_022132425_00260, CLOINNGCF_022132425_11300, CLOINNGCF_022132425_11305